# Aminobenzoate degradation - Escherichia coli P12b
KEGG pathway elp00627
Organism: Escherichia coli P12b (Prokaryotes > Bacteria > Enterobacteria > Escherichia)
Derived from the reference map by orthology, which does not show that the pathway is active here.
Class: Metabolism > Xenobiotics biodegradation and metabolism

[Reactions]
- Benzoyl phosphate => Benzoate. Benzoyl phosphate + H2O <=> Benzoate + Orthophosphate (R01421, EC 3.6.1.7). Catalysed by acylphosphatase: yccX (P12B_c0955).
- Phenol => 4-Hydroxybenzoate. 4-Hydroxybenzoate <=> Phenol + CO2 (R01238, EC 4.1.1.61). Catalysed by flavin prenyltransferase: ubiX (P12B_c2404).
- Crotonoyl-CoA => (S)-3-Hydroxybutanoyl-CoA. (S)-3-Hydroxybutanoyl-CoA <=> Crotonoyl-CoA + H2O (R03026, EC 4.2.1.17). Catalysed by enoyl-CoA hydratase: paaF (P12B_c1733).
- 3-Hydroxy-5-oxohexanoate => 3-Hydroxy-5-oxohexanoyl-CoA. 3-Hydroxy-5-oxohexanoate + Acetyl-CoA <=> 3-Hydroxy-5-oxohexanoyl-CoA + Acetate (R07832, EC 2.8.3.8). Catalysed by acetate CoA/acetoacetate CoA-transferase alpha subunit: atoD (P12B_c2313); acetate CoA/acetoacetate CoA-transferase beta subunit: atoA (P12B_c2314); acetate CoA-transferase: P12B_c1389.
